PYRUVATE METABOLISM in an organism or community that the file does not name
Subsystem of reduced_model_S41 (LewisLabUCSD/iCHO3K), a genome-scale metabolic model of an organism or community that the file does not name. It holds 20 reactions and 33 genes.

1. hydroxyacylglutathione hydrolase, mitochondrial (GLYOXm), EC 3.1.2.6
   h2o + (r)-s-lactoylglutathionate(1-) => H+ + reduced glutathione + (r)-lactate  (mitochondrion)
   Genes: Hagh

2. lactaldehyde dehydrogenase, mitochondrial (LCADim)
   h2o + NAD+ + (s)-lactaldehyde => 2 H+ + NADH + (s)-lactate  (mitochondrion)
   Genes: Aldh6a1 or Aldh5a1 or Aldh4a1 or Aldh18a1 or Aldh2 or Aldh1b1

3. malic enzyme (NAD), mitochondrial (ME1m), EC 1.1.1.38, 1.1.1.39
   NAD+ + (s)-malate(2-) => pyruvate + NADH + co2  (mitochondrion)
   Genes: Me2

4. pyruvate carboxylase (PCm), EC 6.4.1.1
   pyruvate + atp c10h12n5o13p3 + bicarbonate => H+ + oxaloacetate + adp c10h12n5o10p2 + phosphate  (mitochondrion)
   Genes: Pc

5. malic enzyme (NADP) (ME2), EC 1.1.1.40
   NADP+ + (s)-malate(2-) => co2 + NADPH + pyruvate  (cytosol)
   Genes: Me1

6. malic enzyme (NADP), mitochondrial (ME2m), EC 1.1.1.40
   NADP+ + (s)-malate(2-) => pyruvate + co2 + NADPH  (mitochondrion)
   Genes: Me3 or Me2

7. alcohol dehydrogenase (D-1,2-propanediol) (ALCD21_D), EC 1.1.1.77
   NAD+ + (r)-propane-1,2-diol => H+ + NADH + (r)-lactaldehyde  (cytosol)
   Genes: LOC100767633 or LOC100756617 or LOC100760081 or LOC100767061 or Adh7 or Adh5 or Adhfe1 or LOC100773005

8. alcohol dehydrogenase (D-lactaldehyde) (ALCD22_D)
   NAD+ + (r)-lactaldehyde => H+ + NADH + methylglyoxal  (cytosol)
   Genes: LOC100767633 or LOC100756617 or LOC100760081 or LOC100767061 or Adh7 or Adh5 or Adhfe1 or LOC100773005

9. aldose reductase (methylglyoxal) (ALR2), EC 1.1.1, 1.1.1.-
   H+ + NADPH + methylglyoxal => NADP+ + acetol cytosol  (cytosol)
   Genes: LOC100751755 or Akr1b1 or Akr1a1

10. aldose reductase (acetol) (ALR3)
   H+ + NADPH + acetol cytosol => NADP+ + (s)-propane-1,2-diol  (cytosol)
   Genes: LOC100751755 or Akr1b1 or Akr1a1

11. alcohol dehydrogenase (L-1,2-propanediol) (ALCD21_L)
   NAD+ + (s)-propane-1,2-diol => H+ + NADH + (s)-lactaldehyde  (cytosol)
   Genes: LOC100767633 or LOC100756617 or LOC100760081 or LOC100767061 or Adh7 or Adh5 or Adhfe1 or LOC100773005

12. alcohol dehydrogenase (L-lactaldehyde) (ALCD22_L), EC 1.1.1.21, 1.1.1.6, 1.1.1.78
   NAD+ + (s)-lactaldehyde => H+ + NADH + methylglyoxal  (cytosol)
   Genes: LOC100767633 or LOC100756617 or LOC100760081 or LOC100767061 or Adh7 or Adh5 or Adhfe1 or LOC100773005

13. D-Lactaldehyde:NAD+ 1-oxidoreductase (LALDO2x), EC 1.1.1.78, 1.1.1.79
   H+ + NADH + methylglyoxal => NAD+ + (r)-lactaldehyde  (cytosol)
   Genes: Akr1b1

14. D-Lactaldehyde:NAD+ oxidoreductase (glutathione-formylating) (LALDO)
   NAD+ + reduced glutathione + (r)-lactaldehyde <=> H+ + NADH + (r)-s-lactoylglutathionate(1-)  (cytosol)
   Genes: Adh5

15. hydroxyacylglutathione hydrolase (GLYOX), EC 3.1.2.6
   h2o + (r)-s-lactoylglutathionate(1-) => H+ + reduced glutathione + (r)-lactate  (cytosol)
   Genes: Hagh

16. lactaldehyde dehydrogenase (LCADi_D), EC 1.2.1.23, 1.2.1.3
   h2o + NAD+ + (r)-lactaldehyde => 2 H+ + NADH + (r)-lactate  (cytosol)
   Genes: LOC100756470 or Aldh1a3 or LOC100755596 or LOC100757658 or LOC100757371 or Aldh7a1 or Aldh9a1 or Aldh3b2 or Aldh1a2

17. Propane-1,2-diol:NAD+ 1-oxidoreductase (PPDOx)
   H+ + NADH + (r)-lactaldehyde => NAD+ + (r)-propane-1,2-diol  (cytosol)
   Genes: Akr1b1

18. Propane-1,2-diol:NADP+ 1-oxidoreductase (PPDOy), EC 1.1.1
   H+ + NADPH + (r)-lactaldehyde => NADP+ + (r)-propane-1,2-diol  (cytosol)
   Genes: Akr1a1 or LOC100757262 or Akr1b8 or Akr1b1

19. Propane-1, 2-Diol:NAD+ 1-Oxidoreductase (HMR_3855)
   H+ + NADPH + (s)-lactaldehyde => NADP+ + (r)-propane-1,2-diol  (cytosol)
   Genes: Akr1b1 or Akr1b8

20. lactaldehyde dehydrogenase (LCADi), EC 1.2.1.22
   h2o + NAD+ + (s)-lactaldehyde => 2 H+ + NADH + (s)-lactate  (cytosol)
   Genes: LOC100756470 or Aldh1a3 or LOC100755596 or LOC100757658 or LOC100757371 or Aldh7a1 or Aldh9a1 or Aldh3b2 or Aldh1a2

Genes: LOC100767633, LOC100756617, LOC100760081, LOC100767061, Adh7, Adh5, Adhfe1, LOC100773005, LOC100751755, Akr1b1, Akr1a1, Hagh, Akr1b8, LOC100756470, Aldh1a3, LOC100755596, LOC100757658, LOC100757371, Aldh7a1, Aldh9a1, Aldh3b2, Aldh1a2, Aldh6a1, Aldh5a1, Aldh4a1, Aldh18a1, Aldh2, Aldh1b1, Me2, Me1, Me3, Pc, LOC100757262